One subsystem of Path2Models BMID000000141632, a genome-scale metabolic model of Vibrio fischeri (strain ATCC 700601 / ES114): 8 reactions and 18 genes.
The model assigns no subsystems; reactions are grouped by the KEGG pathway of their KEGG reaction, so a group may be only a fragment of its pathway. Arrows are two-way because the pipeline did not curate directions.

1. ATP:(R)-glycerate 3-phosphotransferase, EC 2.7.1.31
   H(+) + 3-phospho-D-glycerate + ADP <-> D-glycerate + ATP  (intracellular)
   Genes: VF_RS11200 or MetaCyc_GIWP_2275_MONOMER

2. Digalactosyl-diacylglycerol galactohydrolase, EC 3.2.1.22
   3-[alpha-D-galactosyl-(1->6)-beta-D-galactosyl]-1,2-diacyl-sn-glycerol + H2O <-> D-galactopyranose + 1,2-diacyl-3-beta-D-galactosyl-sn-glycerol  (intracellular)
   Genes: VF_RS14980

3. acyl-CoA:1-acyl-sn-glycerol-3-phosphate 2-O-acyltransferase, EC 2.3.1.51
   a 1,2-diacylglycerol-3-phosphate + CoA <-> 1-acyl-sn-glycerol 3-phosphate + acyl-CoA  (intracellular)
   Genes: VF_RS02005 or MetaCyc_GIWP_408_MONOMER or MetaCyc_GIWP_894_MONOMER or MetaCyc_GIWP_1759_MONOMER or MetaCyc_GIWP_2717_MONOMER

4. acyl-CoA:sn-glycerol-3-phosphate 1-O-acyltransferase, EC 2.3.1.15
   CoA + 1-acyl-sn-glycerol 3-phosphate <-> acyl-CoA + sn-glycerol 3-phosphate(2-)  (intracellular)
   Genes: plsX or plsY or plsB or MetaCyc_GIWP_1844_MONOMER or MetaCyc_GIWP_2372_MONOMER or MetaCyc_GIWP_2585_MONOMER

5. ATP:glycerol 3-phosphotransferase, EC 2.7.1.30
   H(+) + sn-glycerol 3-phosphate(2-) + ADP <-> ATP + alditol  (intracellular)
   Genes: glpK or MetaCyc_GIWP_2981_MONOMER

6. sn-glycerol-3-phosphate phosphohydrolase, EC 3.1.3.21
   H2O + sn-glycerol 3-phosphate(2-) <-> alditol + phosphate  (intracellular)
   Genes: glpK

7. ATP:1,2-diacylglycerol 3-phosphotransferase, EC 2.7.1.107
   H(+) + a 1,2-diacylglycerol-3-phosphate + ADP <-> ATP + 1,2-diacyl-sn-glycerol  (intracellular)
   Genes: VF_RS02090 or MetaCyc_GIWP_426_MONOMER

8. 1,2-diacyl-sn-glycerol 3-phosphate phosphohydrolase, EC 3.1.3.4, 3.1.3.81
   1,2-diacyl-sn-glycerol + phosphate <-> a 1,2-diacylglycerol-3-phosphate + H2O  (intracellular)
   Genes: VF_RS02090

Subsystem: Glycerolipid metabolism